One subsystem of KBase model GCF_000785705.2, a genome-scale metabolic model of Methylomonas denitrificans: 5 reactions and 8 genes.
The model file names no subsystems; reactions are grouped by the subsystem or pathway that their identifiers have in BiGG, VMH, KEGG or MetaCyc, so a group may be only a fragment of its pathway.

- H2O + Cys-Gly <-> Glycine + L-Cysteine in the cytosol. L-cysteinylglycine dipeptidase (EC 3.4.11.1, 3.4.11.2, 3.4.11.23), encoded by JT25_RS19965 or JT25_RS09410 or JT25_RS07620.
- ATP + Glycine + gamma-Glutamylcysteine -> ADP + Phosphate + GSH + H+ in the cytosol. gamma-L-Glutamyl-L-cysteine:glycine ligase (ADP-forming) (EC 6.3.2.3), encoded by JT25_RS11620.
- H2O2 + 2 GSH -> 2 H2O + Oxidized glutathione in the cytosol. Glutathione:hydrogen-peroxide oxidoreductase (EC 1.11.1.9), encoded by JT25_RS15780 and JT25_RS16730.
- NADP + 2 GSH <-> NADPH + H+ + Oxidized glutathione in the cytosol. glutathione:NADP+ oxidoreductase (EC 1.6.4.2, 1.8.1.7), encoded by JT25_RS19020.
- ATP + L-Glutamate + L-Cysteine -> ADP + Phosphate + H+ + gamma-Glutamylcysteine in the cytosol. L-Glutamate:L-cysteine gamma-ligase (ADP-forming) (EC 6.3.2.2), encoded by JT25_RS15555.

Subsystem: Glutathione metabolism